Arginine and proline metabolism in Paludibacter propionicigenes (strain DSM 17365 / JCM 13257 / WB4)
Subsystem of Path2Models BMID000000140296, a genome-scale metabolic model of Paludibacter propionicigenes (strain DSM 17365 / JCM 13257 / WB4). It holds 45 reactions and 44 genes.
The model assigns no subsystems; reactions are grouped by the KEGG pathway of their KEGG reaction, so a group may be only a fragment of its pathway. Arrows are two-way because the pipeline did not curate directions.

- H(+) + L-glutamine zwitterion + ADP + phosphate ⇌ NH4(+) + ATP + L-glutamate in the intracellular. L-Glutamate:ammonia ligase (ADP-forming) (EC 6.3.1.2), encoded by Palpr_1104 or MetaCyc_GHIQ_1128_MONOMER.
- H2O + NADP(+) + L-glutamate ⇌ H(+) + NH4(+) + 2-oxoglutarate + NADPH in the intracellular. L-Glutamate:NADP+ oxidoreductase (deaminating) (EC 1.4.1.13, 1.4.1.2, 1.4.1.3, 1.4.1.4), encoded by Palpr_0190 or Palpr_1065 or Palpr_1105 or Palpr_1106 or Palpr_2603 or Palpr_2813.
- 2-oxoglutarate + N(2)-acetyl-L-ornithine zwitterion ⇌ 2-acetamido-5-oxopentanoate + L-glutamate in the intracellular. N2-Acetyl-L-ornithine:2-oxoglutarate aminotransferase (EC 2.6.1.11), encoded by Palpr_2180 or MetaCyc_GHIQ_2233_MONOMER.
- H(+) + N-acetyl-L-gamma-glutamyl phosphate(3-) + NADPH ⇌ 2-acetamido-5-oxopentanoate + NADP(+) + phosphate in the intracellular. N-acetyl-L-glutamate-5-semialdehyde:NADP+ 5-oxidoreductase (phosphrylating) (EC 1.2.1.38), encoded by Palpr_1989 or MetaCyc_GHIQ_2041_MONOMER.
- 2 H2O + (S)-1-pyrroline-5-carboxylate + NADP(+) ⇌ H(+) + NADPH + L-glutamate in the intracellular. (S)-1-pyrroline-5-carboxylate:NADP+ oxidoreductase (EC 1.5.1.12), encoded by Palpr_1000 or MetaCyc_GHIQ_1023_MONOMER.
- 2 H2O + (S)-1-pyrroline-5-carboxylate + NAD(+) ⇌ H(+) + NADH(2-) + L-glutamate in the intracellular. (S)-1-pyrroline-5-carboxylate:NAD+ oxidoreductase (EC 1.5.1.-, 1.5.1.12), encoded by Palpr_1000.
- H(+) + CoA + N-acetyl-L-glutamate(2-) ⇌ acetyl-CoA(4-) + L-glutamate in the intracellular. acetyl-CoA:L-glutamate N-acetyltransferase (EC 2.1.4.1, 2.3.1.1), encoded by Palpr_1807 or MetaCyc_GHIQ_1957_MONOMER.
- H(+) + N-acetylputrescinium + CoA ⇌ putrescine + acetyl-CoA(4-) in the intracellular. acetyl-CoA:putrescine N-acetyltransferase (EC 2.3.1.57), encoded by Palpr_1077.
- 2 H(+) + N-carbamoylputrescinium(1+) + H2O ⇌ putrescine + CO(2) + NH4(+) in the intracellular. N-Carbamoylputrescine amidohydrolase (EC 3.5.1.53), encoded by Palpr_2819.
- H(+) + L-argininium(1+) ⇌ CO(2) + agmatinium(2+) in the intracellular. L-arginine carboxy-lyase (agmatine-forming) (EC 4.1.1.19), encoded by Palpr_2850.
- H2O + agmatinium(2+) ⇌ N-carbamoylputrescinium(1+) + NH4(+) in the intracellular. Agmatine iminohydrolase (EC 3.5.3.12), encoded by MetaCyc_GHIQ_2881_MONOMER.
- H2O + NAD(+) + L-glutamate ⇌ H(+) + NADH(2-) + NH4(+) + 2-oxoglutarate in the intracellular. L-glutamate:NAD+ oxidoreductase (deaminating) (EC 1.4.1.2, 1.4.1.3, 1.4.1.4), encoded by Palpr_0190 or Palpr_1065 or Palpr_1105 or Palpr_1106 or Palpr_2603 or Palpr_2813 or MetaCyc_GHIQ_200_MONOMER.
- 2-oxoglutarate + 4-hydroxy-L-glutamate(1-) ⇌ L-glutamate + D-4-hydroxy-2-oxoglutarate in the intracellular. L-erythro-4-hydroxyglutamate:2-oxoglutarate aminotransferase (EC 2.6.1.1, 2.6.1.23), encoded by Palpr_1065 or Palpr_2603.
- pyruvate + glyoxylate ⇌ D-4-hydroxy-2-oxoglutarate in the intracellular. D-4-Hydroxy-2-oxoglutarate glyoxylate-lyase (EC 4.1.1.3, 4.1.2.14, 4.1.3.16), encoded by Palpr_1268 or Palpr_0557.
- 4-hydroxy-L-glutamate(1-) + oxaloacetate ⇌ D-4-hydroxy-2-oxoglutarate + D-aspartate(1-) in the intracellular. D-Aspartate:2-oxoglutarate aminotransferase (EC 2.6.1.21), encoded by Palpr_1065 or Palpr_2603.
- H2O + L-glutamic 5-semialdehyde zwitterion + NAD(+) ⇌ 2 H(+) + NADH(2-) + L-glutamate in the intracellular. L-Glutamate 5-semialdehyde:NAD+ oxidoreductase (EC 1.5.1.12), encoded by Palpr_1000.
- ATP + L-glutamate ⇌ L-gamma-glutamyl phosphate(2-) + ADP in the intracellular. ATP:L-glutamate 5-phosphotransferase (EC 2.7.2.11), encoded by Palpr_1703 or MetaCyc_GHIQ_1742_MONOMER.
- H(+) + L-gamma-glutamyl phosphate(2-) + NADPH ⇌ L-glutamic 5-semialdehyde zwitterion + NADP(+) + phosphate in the intracellular. L-glutamate-5-semialdehyde:NADP+ 5-oxidoreductase (phosphorylating) (EC 1.2.1.41), encoded by Palpr_1702 or MetaCyc_GHIQ_1741_MONOMER.
- H(+) + H2O + (S)-1-pyrroline-5-carboxylate ⇌ L-glutamic 5-semialdehyde zwitterion in the intracellular. R03314, no gene assigned.
- 2 H(+) + (S)-1-pyrroline-5-carboxylate + NADPH ⇌ L-proline + NADP(+) in the intracellular. L-Proline:NADP+ 5-oxidoreductase (EC 1.5.1.2), encoded by Palpr_2013 or Palpr_1000 or MetaCyc_GHIQ_2066_MONOMER.
- H(+) + H(+) + NADPH + 1-pyrroline-3-hydroxy-5-carboxylate ⇌ NADP(+) + trans-4-hydroxy-L-proline zwitterion in the intracellular. trans-4-Hydroxy-L-proline:NADP+ 5-oxidoreductase (EC 1.5.1.12, 1.5.1.2), encoded by Palpr_2013.
- H(+) + H(+) + NADH(2-) + 1-pyrroline-3-hydroxy-5-carboxylate ⇌ NAD(+) + trans-4-hydroxy-L-proline zwitterion in the intracellular. trans-4-Hydroxy-L-proline:NAD+ 5-oxidoreductase (EC 1.5.1.12, 1.5.1.2), encoded by Palpr_2013.
- H(+) + FADH2 + 1-pyrroline-3-hydroxy-5-carboxylate ⇌ trans-4-hydroxy-L-proline zwitterion + FAD in the intracellular. trans-4-Hydroxy-L-proline:(acceptor) oxidoreductase (EC 1.5.-.-, 1.5.1.12, 1.5.99.8), encoded by Palpr_2013.
- H(+) + H(+) + NADH(2-) + (S)-1-pyrroline-5-carboxylate ⇌ L-proline + NAD(+) in the intracellular. L-Proline:NAD+ 5-oxidoreductase (EC 1.5.1.2, 1.5.99.8), encoded by Palpr_2013 or Palpr_1000.
- 2 H2O + NAD(+) + 1-pyrroline-3-hydroxy-5-carboxylate ⇌ H(+) + NADH(2-) + 4-hydroxy-L-glutamate(1-) in the intracellular. L-1-Pyrroline-3-hydroxy-5-carboxylate:NAD+ oxidoreductase (EC 1.5.1.-, 1.5.1.12), encoded by Palpr_1000 or MetaCyc_GHIQ_1023_MONOMER.
- 2 H2O + NADP(+) + 1-pyrroline-3-hydroxy-5-carboxylate ⇌ H(+) + 4-hydroxy-L-glutamate(1-) + NADPH in the intracellular. L-1-Pyrroline-3-hydroxy-5-carboxylate:NADP+ oxidoreductase (EC 1.5.1.12), encoded by Palpr_1000.
- H2O + L-4-hydroxyglutamate semialdehyde + NAD(+) ⇌ 2 H(+) + NADH(2-) + 4-hydroxy-L-glutamate(1-) in the intracellular. L-erythro-4-Hydroxyglutamate:NAD+ oxidoreductase (EC 1.5.1.12, 1.5.99.8), encoded by Palpr_1000.
- H(+) + AH2 + (S)-1-pyrroline-5-carboxylate ⇌ L-proline + an oxidized electron acceptor in the intracellular. L-proline:(acceptor) oxidoreductase (EC 1.5.99.8), encoded by Palpr_1000 or Palpr_2013.
- H(+) + 2 H2O + 2 L-citrulline zwitterion + 2 nitric oxide + NADP(+) ⇌ 2 H(+) + 2 N(omega)-hydroxyarginine + 2 dioxygen + NADPH in the intracellular. N-(omega)-Hydroxyarginine,NADPH:oxygen oxidoreductase (nitric-oxide-forming) (EC 1.14.13.165, 1.14.13.39), encoded by MetaCyc_GHIQ_1307_MONOMER.
- H(+) + dioxygen + NADPH + L-argininium(1+) ⇌ H(+) + N(omega)-hydroxyarginine + H2O + NADP(+) in the intracellular. L-Arginine,NADPH:oxygen oxidoreductase (N-(omega)-hydroxyarginine-forming) (EC 1.14.13.165, 1.14.13.39), encoded by MetaCyc_GHIQ_1307_MONOMER.
- 4 H2O + 2 L-citrulline zwitterion + 2 nitric oxide + 3 NADP(+) ⇌ H(+) + 4 dioxygen + 3 NADPH + 2 L-argininium(1+) in the intracellular. L-Arginine,NADPH:oxygen oxidoreductase (nitric-oxide-forming) (EC 1.14.13.165, 1.14.13.39), encoded by MetaCyc_GHIQ_1307_MONOMER.
- L-argininium(1+) + fumarate(2-) ⇌ (N(omega)-L-arginino)succinate(1-) in the intracellular. 2-(Nomega-L-arginino)succinate arginine-lyase (fumarate-forming) (EC 4.3.2.1), encoded by Palpr_1906 or MetaCyc_GHIQ_1957_MONOMER.
- H(+) + diphosphate(3-) + AMP + (N(omega)-L-arginino)succinate(1-) ⇌ L-citrulline zwitterion + ATP + L-aspartate(1-) in the intracellular. L-Citrulline:L-aspartate ligase (AMP-forming) (EC 6.3.4.5), encoded by Palpr_1897 or MetaCyc_GHIQ_1948_MONOMER.
- H2O + N-acetyl-L-citrullinate ⇌ L-citrulline zwitterion + acetate in the intracellular. N-acetyl-L-citrulline amidohydrolase (EC 3.5.1.16, 3.5.1.-), encoded by Palpr_1688.
- H2O + N(2)-acetyl-L-ornithine zwitterion ⇌ L-ornithinium(1+) + acetate in the intracellular. N2-Acetyl-L-ornithine amidohydrolase (EC 3.5.1.14, 3.5.1.16), encoded by Palpr_1688.
- L-ornithinium(1+) + N-acetyl-L-glutamate(2-) ⇌ N(2)-acetyl-L-ornithine zwitterion + L-glutamate in the intracellular. N2-Acetyl-L-ornithine:L-glutamate N-acetyltransferase (EC 2.3.1.35), encoded by Palpr_1688.
- H(+) + N-acetyl-L-citrullinate + phosphate ⇌ carbamoyl phosphate(2-) + N(2)-acetyl-L-ornithine zwitterion in the intracellular. carbamoyl-phosphate:N2-acetyl-L-ornithine carbamoyltransferase (EC 2.1.3.9), encoded by MetaCyc_GHIQ_1736_MONOMER.
- H(+) + N(2)-(3-carboxylatopropionyl)-L-citrullinate + phosphate ⇌ N(2)-succinyl-L-ornithinate(1-) + carbamoyl phosphate(2-) in the intracellular. carbamoyl-phosphate:N2-succinyl-L-ornithine carbamoyltransferase (EC 2.1.3.11), encoded by Palpr_1697.
- 3 H(+) + carbamoyl phosphate(2-) + 2 ADP + phosphate ⇌ CO(2) + NH4(+) + H2O + 2 ATP in the intracellular. Carbon-dioxide:ammonia ligase (ADP-forming,carbamate-phosphorylating) (EC 6.3.4.16), encoded by MetaCyc_GHIQ_526_MONOMER.
- H(+) + carboxyspermidine ⇌ spermidine(3+) + CO(2) in the intracellular. carboxyspermidine carboxy-lyase (spermidine-forming) (EC 4.1.1.-, 4.1.1.96), encoded by Palpr_2823.
- H(+) + carboxynorspermidine ⇌ CO(2) + bis(3-azaniumylpropyl)azanium in the intracellular. carboxynorspermidine carboxy-lyase (norspermidine-forming) (EC 4.1.1.-, 4.1.1.96), encoded by Palpr_2823 or MetaCyc_GHIQ_2884_MONOMER.
- H2O + L-glutamine zwitterion ⇌ NH4(+) + L-glutamate in the intracellular. L-Glutamine amidohydrolase (EC 1.4.1.13, 1.4.7.1, 3.5.1.2, 3.5.1.38, 4.3.3.6, 6.3.5.4, 6.3.5.5), encoded by Palpr_1104 or MetaCyc_GHIQ_1131_MONOMER.
- succinate(2-) + L-glutamate ⇌ N-(3-carboxylatopropanoyl)-L-glutamate(3-) + H2O in the intracellular. N-succinyl-L-glutamate amidohydrolase (EC 3.5.1.96), encoded by MetaCyc_GHIQ_2276_MONOMER or MetaCyc_GHIQ_2277_MONOMER.
- putrescine + acetate ⇌ N-acetylputrescinium + H2O in the intracellular. N-Acetylputrescine acetylhydrolase (EC 3.5.1.62), encoded by Palpr_1077.
- ATP + N-acetyl-L-glutamate(2-) ⇌ N-acetyl-L-gamma-glutamyl phosphate(3-) + ADP in the intracellular. ATP:N-acetyl-L-glutamate 5-phosphotransferase (EC 2.7.2.8), encoded by Palpr_1695 or MetaCyc_GHIQ_1734_MONOMER.